Clostridium acetobutylicum ATCC 824 (jmcamza/biotech-strains-gems): Pyruvate metabolism
Organism: Clostridium acetobutylicum ATCC 824
9 reactions and 13 genes.
The model file names no subsystems; reactions are grouped by the subsystem or pathway that their identifiers have in BiGG, VMH, KEGG or MetaCyc, so a group may be only a fragment of its pathway.

- Acetate + ATP ⇌ Acetyl phosphate + ADP in the cytosol. Acetate kinase (EC 2.7.2.15), encoded by NP_348369.1.
- Acetyl-CoA + Phosphate ⇌ Acetyl phosphate + Coenzyme A in the cytosol. Phosphotransacetylase (EC 2.3.1.8), encoded by NP_348368.1 or NP_349676.1.
- Ethanol + Nicotinamide adenine dinucleotide ⇌ Acetaldehyde + H+ + Nicotinamide adenine dinucleotide - reduced in the cytosol. Alcohol dehydrogenase (ethanol) (EC 1.1.1.71), encoded by NP_149199.1 or NP_149223.1 or NP_348201.1.
- Acetaldehyde + Coenzyme A + Nicotinamide adenine dinucleotide ⇌ Acetyl-CoA + H+ + Nicotinamide adenine dinucleotide - reduced in the cytosol. Acetaldehyde dehydrogenase (acetylating) (EC 1.2.1.10), encoded by NP_149199.1 or NP_348201.1.
- Acetol + H+ + Nicotinamide adenine dinucleotide phosphate - reduced → (S)-Propane-1,2-diol + Nicotinamide adenine dinucleotide phosphate in the cytosol. Aldose reductase (acetol), encoded by NP_348201.1.
- L-Lactate ⇌ D-Lactate in the cytosol. Lactate racemase (EC 5.1.2.1), encoded by NP_347405.1.
- D-Lactate + Nicotinamide adenine dinucleotide ⇌ H+ + Nicotinamide adenine dinucleotide - reduced + Pyruvate in the cytosol. D-lactate dehydrogenase (EC 1.1.1.28), encoded by NP_346734.1 or NP_348170.1.
- Coenzyme A + Pyruvate → Acetyl-CoA + Formate in the cytosol. Pyruvate formate lyase (EC 2.3.1.54), encoded by NP_347616.1 or (NP_347616.1 and NP_347617.1).
- ATP [cytosol] + H2O [cytosol] + Sodium [cytosol] → ADP [cytosol] + H+ [cytosol] + Phosphate [cytosol] + Sodium [extracellular space]. Sodium transport out via ABC system (EC 3.6.3.15, 3.6.3.7), encoded by NP_350135.1 and NP_350136.1.